Rhodobacter_sphaeroides_metabolic_model_iRsp1140 (Fxe/biomodels), a genome-scale metabolic model of Cereibacter sphaeroides: subsystems with one or two reactions

Hydrogen metabolism
- Hydrogen + Oxidizedferredoxin ⇌ Reducedferredoxin + 2 H in the cytosol. hydrogenase, encoded by RSP_0495 and RSP_0496.

Lipid biosynthesis proteins
- ATP + Hexadecanoicacid + CoA → AMP + Diphosphate + Palmitoyl-CoA in the cytosol. long chain acyl-CoA synthetase, encoded by RSP_2279 or RSP_2255.

One carbon pool by folate
- ATP + 5-Formyltetrahydrofolate → ADP + Orthophosphate + 5,10-Methenyltetrahydrofolate in the cytosol. putative 5-formyltetrahydrofolate cyclo-ligase, encoded by RSP_1898.

PHB Synthesis
- (S)-3-Hydroxybutanoyl-CoA + NAD → Acetoacetyl-CoA + NADH + H in the cytosol. 3-hydroxybutyryl-CoA dehydrogenase, encoded by RSP_1687 or RSP_2196.
- (R)-3-Hydroxybutanoyl-CoA ⇌ Poly-beta-hydroxybutyrate + CoA in the cytosol. poly-beta-hydroxybutyrate polymerase, encoded by RSP_0382 or RSP_1257.

Photosynthesis proteins
- 2 Photon + Ubiquinone + 2 Ferrocytochromec + 2 H ⇌ Ubiquinol + 2 Ferricytochromec in the cytosol. LHI-RC-LHII, encoded by (RSP_0258 and RSP_6108) and (RSP_0257 and RSP_0256 and RSP_0255) and (RSP_6158 and RSP_6256 and RSP_0314 and RSP_1556).

Selenoamino acid metabolism
- Selenocysteine + H + Reducedferredoxin ⇌ Selenide + L-Alanine + Oxidizedferredoxin in the cytosol. putative selenocysteine lyase, encoded by RSP_0431.

Biomass production
- 53.6466 ATP + 0.831653 L-Alanyl-tRNA + 0.437777 L-Arginyl-tRNA(Arg) + 0.144503 L-Asparaginyl-tRNA(Asn) + 0.339612 L-Aspartyl-tRNA(Asp) + 0.0725563 L-Cysteinyl-tRNA(Cys) + 0.162794 L-Glutamyl-tRNA(Glu) + 0.407291 Glutaminyl-tRNA + 0.562159 Glycyl-tRNA(Gly) + 0.138406 L-Histidyl-tRNA(His) + 0.295103 L-Isoleucyl-tRNA(Ile) + 0.55972 L-Leucyl-tRNA + 0.169501 L-Lysyl-tRNA + 0.160965 L-Methionyl-tRNA + 0.207304 L-Phenylalanyl-tRNA(Phe) + 0.329247 L-Prolyl-tRNA(Pro) + 0.278031 L-Seryl-tRNA(Ser) + 0.318272 L-Threonyl-tRNA(Thr) + 0.0640202 L-Tryptophanyl-tRNA(Trp) + 0.122553 L-Tyrosyl-tRNA(Tyr) + 0.459726 L-Valyl-tRNA(Val) + 0.063116 GTP + 0.0612705 CTP + 0.029528 UTP + 0.010573 dATP + 0.0105867 dGTP + 0.0234682 dCTP + 0.0236595 dTTP + 0.0274 [GlcNAc-(1->4)-Mur2Ac(oyl-L-Ala-g-D-Glu-A2pm-D-Ala-D-Ala)]n- + 0.00834 LPS + 0.08905 Phosphatidylethanolamine + 0.100182 Phosphatidylglycerol + 0.044525 Phosphatidylcholine + 0.002783 Cardiolipin + 0.027828 Sulfoquinovosyldiacylglycerol + 0.00317621 Bacteriochlorophylla + 0.00142908 Spheroidene + 0.00214 NAD + 5e-05 NADH + 0.000129 NADP + 0.000398 NADPH + 3e-06 Succinyl-CoA + 5e-05 Acetyl-CoA + 5.9e-05 CoA + 1e-05 FAD + 0.049752 5-Methyltetrahydrofolate + 0.000995 AMP + 0.00299 D-Glucose1-phosphate + 0.03483 Putrescine + 0.00697 Spermidine + 5.9e-05 S-Adenosyl-L-methionine + 5.9e-05 Thiamindiphosphate + 5.9e-05 HemeO + 5.9e-05 Riboflavin + 5.9e-05 di-trans,poly-cis-Undecaprenyldiphosphate + 5.9e-05 2-Octaprenylphenol + 5.9e-05 Glutathione + 5.9e-05 Biotinyl-5'-AMP → 53.6157 ADP + 53.6157 Orthophosphate + 53.6157 H2O + 53.6157 H + 0.28447 Diphosphate + 0.831653 tRNA(Ala) + 0.437777 tRNA(Arg) + 0.144503 tRNA(Asn) + 0.339612 tRNA(Asp) + 0.0725563 tRNA(Cys) + 0.162794 tRNA(Glu) + 0.407291 tRNA(Gln) + 0.562159 tRNA(Gly) + 0.138406 tRNA(His) + 0.295103 tRNA(Ile) + 0.55972 tRNA(Leu) + 0.169501 tRNA(Lys) + 0.160965 tRNA(Met) + 0.207304 tRNA(Phe) + 0.329247 tRNA(Pro) + 0.278031 tRNA(Ser) + 0.318272 tRNA(Thr) + 0.0640202 tRNA(Trp) + 0.122553 tRNA(Tyr) + 0.459726 tRNA(Val) in the cytosol. Biomass (Photo), no gene assigned.
- 48.8796 ATP + 0.817579 L-Alanyl-tRNA + 0.430368 L-Arginyl-tRNA(Arg) + 0.142057 L-Asparaginyl-tRNA(Asn) + 0.333865 L-Aspartyl-tRNA(Asp) + 0.0713284 L-Cysteinyl-tRNA(Cys) + 0.160039 L-Glutamyl-tRNA(Glu) + 0.400398 Glutaminyl-tRNA + 0.552645 Glycyl-tRNA(Gly) + 0.136063 L-Histidyl-tRNA(His) + 0.290109 L-Isoleucyl-tRNA(Ile) + 0.550248 L-Leucyl-tRNA + 0.166633 L-Lysyl-tRNA + 0.158241 L-Methionyl-tRNA + 0.203795 L-Phenylalanyl-tRNA(Phe) + 0.323675 L-Prolyl-tRNA(Pro) + 0.273326 L-Seryl-tRNA(Ser) + 0.312886 L-Threonyl-tRNA(Thr) + 0.0629368 L-Tryptophanyl-tRNA(Trp) + 0.120479 L-Tyrosyl-tRNA(Tyr) + 0.451946 L-Valyl-tRNA(Val) + 0.0934719 GTP + 0.0907388 CTP + 0.0437295 UTP + 0.0185403 dATP + 0.0185643 dGTP + 0.0411528 dCTP + 0.0414882 dTTP + 0.0274 [GlcNAc-(1->4)-Mur2Ac(oyl-L-Ala-g-D-Glu-A2pm-D-Ala-D-Ala)]n- + 0.00834 LPS + 0.077027 Phosphatidylethanolamine + 0.086655 Phosphatidylglycerol + 0.038513 Phosphatidylcholine + 0.002407 Cardiolipin + 0.024071 Sulfoquinovosyldiacylglycerol + 6.76934e-05 Spheroidenone + 0.00214 NAD + 5e-05 NADH + 0.000129 NADP + 0.000398 NADPH + 3e-06 Succinyl-CoA + 5e-05 Acetyl-CoA + 5.9e-05 CoA + 1e-05 FAD + 0.049752 5-Methyltetrahydrofolate + 0.000995 AMP + 0.00299 D-Glucose1-phosphate + 0.03483 Putrescine + 0.00697 Spermidine + 5.9e-05 S-Adenosyl-L-methionine + 5.9e-05 Thiamindiphosphate + 5.9e-05 Pyridoxalphosphate + 5.9e-05 HemeO + 5.9e-05 Riboflavin + 5.9e-05 di-trans,poly-cis-Undecaprenyldiphosphate + 5.9e-05 Ubiquinone + 5.9e-05 Glutathione + 5.9e-05 Biotinyl-5'-AMP → 48.8341 ADP + 48.8341 Orthophosphate + 48.8341 H2O + 48.8341 H + 0.28447 Diphosphate + 0.817579 tRNA(Ala) + 0.430368 tRNA(Arg) + 0.142057 tRNA(Asn) + 0.333865 tRNA(Asp) + 0.0713284 tRNA(Cys) + 0.160039 tRNA(Glu) + 0.400398 tRNA(Gln) + 0.552645 tRNA(Gly) + 0.136063 tRNA(His) + 0.290109 tRNA(Ile) + 0.550248 tRNA(Leu) + 0.166633 tRNA(Lys) + 0.158241 tRNA(Met) + 0.203795 tRNA(Phe) + 0.323675 tRNA(Pro) + 0.273326 tRNA(Ser) + 0.312886 tRNA(Thr) + 0.0629368 tRNA(Trp) + 0.120479 tRNA(Tyr) + 0.451946 tRNA(Val) in the cytosol. Biomass (Aero), no gene assigned.

Sulfolipid biosynthesis
- UDP-glucose + Sulfite + H ⇌ UDP-6-sulfoquinovose + H2O in the cytosol. UDP-sulfoquinovose synthase, encoded by RSP_2569.
- UDP-6-sulfoquinovose + 1,2-Diacyl-sn-glycerol ⇌ Sulfoquinovosyldiacylglycerol + UDP + 2 H in the cytosol. SQDG synthase, encoded by RSP_2567 and RSP_2568.

C5-Branched dibasic acid metabolism
- Citramalate ⇌ Acetate + Pyruvate in the cytosol. (2S)-2-hydroxy-2-methylbutanedioate pyruvate-lyase, encoded by ?.

beta-Alanine metabolism
- 3-Oxopropanoate + NAD + H2O ⇌ Malonate + NADH + 2 H in the cytosol. 3-Oxopropanoate:NAD+ oxidoreductase, encoded by RSP_2962.

Amino acid metabolism
- Glycyl-L-Proline + H2O → Glycine + L-Proline in the cytosol. Glycyl-L-Proline dipeptidase, encoded by RSP_1982 or RSP_1379 or RSP_2899.

Ascorbate and aldarate metabolism
- D-Galactarate → 5-Dehydro-4-deoxy-D-glucarate + H2O in the cytosol. D-galactarate hydro-lyase, encoded by RSP_1610.
- 5-Dehydro-4-deoxy-D-glucarate ⇌ Pyruvate + 2-Hydroxy-3-oxopropanoate in the cytosol. 5-Dehydro-4-deoxy-D-glucarate tartronate-semialdehyde-lyase, encoded by RSP_3014.

D-Alanine metabolism
- L-Alanine ⇌ D-Alanine in the cytosol. alanine racemase, encoded by RSP_2460.